Cell Envelope Biosynthesis in an organism or community that the file does not name
Subsystem of iJO1366 (lgerlin/xfas-metabolic-model), a genome-scale metabolic model of an organism or community that the file does not name. It holds 134 reactions.
The model file names no subsystems; reactions are grouped by the subsystem or pathway that their identifiers have in BiGG, VMH, KEGG or MetaCyc, so a group may be only a fragment of its pathway.

1. UTP-glucose-1-phosphate uridylyltransferase (irreversible) (GALUi), EC 2.7.7.64, 2.7.7.9
   UTP + H+ + D-Glucose 1-phosphate → Diphosphate + UDPglucose  (cytoplasm)

2. UDPglucose 6-dehydrogenase (UDPGD), EC 1.1.1.22
   H2O + UDPglucose + 2 Nicotinamide adenine dinucleotide → 2 Nicotinamide adenine dinucleotide - reduced + 3 H+ + UDP-D-glucuronate  (cytoplasm)

3. fatty-acid-CoA ligase (tetradecanoate transport via vectoral Co-A coupling) (FACOAL140t2pp)
   tetradecanoate (n-C14:0) [periplasm] + Coenzyme A [cytoplasm] + ATP [cytoplasm] + H+ [periplasm] → AMP [cytoplasm] + Diphosphate [cytoplasm] + H+ [cytoplasm] + Tetradecanoyl-CoA (n-C14:0CoA) [cytoplasm]

4. fatty-acid-CoA thioesterase (tetradecanoate) (FACOAE140), EC 3.1.2.2
   Tetradecanoyl-CoA (n-C14:0CoA) + H2O → H+ + Coenzyme A + tetradecanoate (n-C14:0)  (cytoplasm)

5. acyl-[acyl-carrier-protein] synthetase (n-C14:0) (AACPS1), EC 6.2.1.20
   tetradecanoate (n-C14:0) + ATP + acyl carrier protein → AMP + Myristoyl-ACP (n-C14:0ACP) + Diphosphate  (cytoplasm)

6. 3-oxoacyl-[acyl-carrier-protein] synthase (n-C16:0) (3OAS160), EC 2.3.1.86
   Myristoyl-ACP (n-C14:0ACP) + H+ + Malonyl-[acyl-carrier protein] → CO2 + 3-Oxohexadecanoyl-[acyl-carrier protein] + acyl carrier protein  (cytoplasm)

7. 3-oxoacyl-[acyl-carrier-protein] reductase (n-C16:0) (3OAR160), EC 1.1.1.100, 2.3.1.-, 2.3.1.85
   H+ + Nicotinamide adenine dinucleotide phosphate - reduced + 3-Oxohexadecanoyl-[acyl-carrier protein] ⇌ Nicotinamide adenine dinucleotide phosphate + R-3-hydroxypalmitoyl-[acyl-carrier protein]  (cytoplasm)

8. 3-hydroxyacyl-[acyl-carrier-protein] dehydratase (n-C16:0) (3HAD160), EC 2.3.1.-, 2.3.1.85, 2.3.1.86
   R-3-hydroxypalmitoyl-[acyl-carrier protein] → H2O + trans-Hexadec-2-enoyl-[acyl-carrier protein]  (cytoplasm)

9. enoyl-[acyl-carrier-protein] reductase (NADH) (n-C16:0) (EAR160x), EC 1.3.1.9
   Nicotinamide adenine dinucleotide - reduced + trans-Hexadec-2-enoyl-[acyl-carrier protein] + H+ → Nicotinamide adenine dinucleotide + Palmitoyl-ACP (n-C16:0ACP)  (cytoplasm)

10. 3-oxoacyl-[acyl-carrier-protein] synthase (n-C18:0) (3OAS180), EC 2.3.1.41
   H+ + Malonyl-[acyl-carrier protein] + Palmitoyl-ACP (n-C16:0ACP) → 3-Oxooctadecanoyl-[acyl-carrier protein] + CO2 + acyl carrier protein  (cytoplasm)

11. 3-oxoacyl-[acyl-carrier-protein] reductase (n-C18:0) (3OAR180), EC 1.1.1.100
   3-Oxooctadecanoyl-[acyl-carrier protein] + H+ + Nicotinamide adenine dinucleotide phosphate - reduced ⇌ Nicotinamide adenine dinucleotide phosphate + (R)-3-Hydroxyoctadecanoyl-[acyl-carrier protein]  (cytoplasm)

12. 3-hydroxyacyl-[acyl-carrier-protein] dehydratase (n-C18:0) (3HAD180), EC 2.3.1.-, 4.2.1.-, 4.2.1.61
   (R)-3-Hydroxyoctadecanoyl-[acyl-carrier protein] → H2O + trans-octadec-2-enoyl-[acyl-carrier protein]  (cytoplasm)

13. enoyl-[acyl-carrier-protein] reductase (NADH) (n-C18:0) (EAR180x), EC 1.3.1.9
   Nicotinamide adenine dinucleotide - reduced + trans-octadec-2-enoyl-[acyl-carrier protein] + H+ → Nicotinamide adenine dinucleotide + Octadecanoyl-ACP (n-C18:0ACP)  (cytoplasm)

14. enoyl-[acyl-carrier-protein] reductase (NADPH) (n-C18:0) (EAR180y), EC 1.3.1.10
   trans-octadec-2-enoyl-[acyl-carrier protein] + H+ + Nicotinamide adenine dinucleotide phosphate - reduced → Nicotinamide adenine dinucleotide phosphate + Octadecanoyl-ACP (n-C18:0ACP)  (cytoplasm)

15. acyl-[acyl-carrier-protein] synthetase  (n-C8:0) (AACPS9), EC 6.2.1.
   octanoate (n-C8:0) + ATP + acyl carrier protein → AMP + Octanoyl-ACP (n-C8:0ACP) + Diphosphate  (cytoplasm)

16. 3-oxoacyl-[acyl-carrier-protein] synthase (n-C10:0) (3OAS100), EC 2.3.1.86
   Octanoyl-ACP (n-C8:0ACP) + H+ + Malonyl-[acyl-carrier protein] → CO2 + 3-Oxodecanoyl-[acyl-carrier protein] + acyl carrier protein  (cytoplasm)

17. 3-oxoacyl-[acyl-carrier-protein] reductase (n-C10:0) (3OAR100), EC 1.1.1.100, 2.3.1.-, 2.3.1.85
   H+ + Nicotinamide adenine dinucleotide phosphate - reduced + 3-Oxodecanoyl-[acyl-carrier protein] ⇌ Nicotinamide adenine dinucleotide phosphate + (R)-3-Hydroxydecanoyl-[acyl-carrier protein]  (cytoplasm)

18. 3-hydroxyacyl-[acyl-carrier-protein] dehydratase (n-C10:0) (3HAD100), EC 2.3.1.-, 2.3.1.85, 2.3.1.86
   (R)-3-Hydroxydecanoyl-[acyl-carrier protein] → trans-Dec-2-enoyl-[acyl-carrier protein] + H2O  (cytoplasm)

19. enoyl-[acyl-carrier-protein] reductase (NADH) (n-C10:0) (EAR100x), EC 2.3.1.-
   trans-Dec-2-enoyl-[acyl-carrier protein] + Nicotinamide adenine dinucleotide - reduced + H+ → Nicotinamide adenine dinucleotide + Decanoyl-ACP (n-C10:0ACP)  (cytoplasm)

20. 3-oxoacyl-[acyl-carrier-protein] synthase (n-C12:0) (3OAS120), EC 2.3.1.86
   H+ + Malonyl-[acyl-carrier protein] + Decanoyl-ACP (n-C10:0ACP) → 3-Oxododecanoyl-[acyl-carrier protein] + CO2 + acyl carrier protein  (cytoplasm)

21. 3-oxoacyl-[acyl-carrier-protein] reductase (n-C12:0) (3OAR120), EC 1.1.1.100, 2.3.1.-, 2.3.1.85
   3-Oxododecanoyl-[acyl-carrier protein] + H+ + Nicotinamide adenine dinucleotide phosphate - reduced ⇌ Nicotinamide adenine dinucleotide phosphate + (R)-3-Hydroxydodecanoyl-[acyl-carrier protein]  (cytoplasm)

22. 3-hydroxyacyl-[acyl-carrier-protein] dehydratase (n-C12:0) (3HAD120), EC 2.3.1.-, 2.3.1.85, 2.3.1.86
   (R)-3-Hydroxydodecanoyl-[acyl-carrier protein] → H2O + trans-Dodec-2-enoyl-[acyl-carrier protein]  (cytoplasm)

23. enoyl-[acyl-carrier-protein] reductase (NADH) (n-C12:0) (EAR120x), EC 2.3.1.-
   Nicotinamide adenine dinucleotide - reduced + H+ + trans-Dodec-2-enoyl-[acyl-carrier protein] → Nicotinamide adenine dinucleotide + Dodecanoyl-ACP (n-C12:0ACP)  (cytoplasm)

24. fatty-acyl-ACP hydrolase (FA120ACPHi), EC 3.1.2.21
   Dodecanoyl-ACP (n-C12:0ACP) + H2O → Dodecanoate (n-C12:0) + H+ + acyl carrier protein  (cytoplasm)

25. acyl-[acyl-carrier-protein] synthetase  (n-C10:0) (AACPS8), EC 6.2.1.20
   ATP + acyl carrier protein + Decanoate (n-C10:0) → AMP + Diphosphate + Decanoyl-ACP (n-C10:0ACP)  (cytoplasm)

26. fatty-acyl-ACP hydrolase (FA100ACPHi), EC 3.1.2.21
   H2O + Decanoyl-ACP (n-C10:0ACP) → H+ + acyl carrier protein + Decanoate (n-C10:0)  (cytoplasm)

27. acyl-[acyl-carrier-protein] synthetase  (n-C12:0) (AACPS7), EC 6.2.1.
   Dodecanoate (n-C12:0) + ATP + acyl carrier protein → AMP + Diphosphate + Dodecanoyl-ACP (n-C12:0ACP)  (cytoplasm)

28. 3-oxoacyl-[acyl-carrier-protein] synthase (n-C14:0) (3OAS140), EC 2.3.1.86
   H+ + Malonyl-[acyl-carrier protein] + Dodecanoyl-ACP (n-C12:0ACP) → 3-Oxotetradecanoyl-[acyl-carrier protein] + CO2 + acyl carrier protein  (cytoplasm)

29. 3-oxoacyl-[acyl-carrier-protein] reductase (n-C14:0) (3OAR140), EC 1.1.1.100, 2.3.1.-, 2.3.1.85
   3-Oxotetradecanoyl-[acyl-carrier protein] + H+ + Nicotinamide adenine dinucleotide phosphate - reduced ⇌ Nicotinamide adenine dinucleotide phosphate + (R)-3-Hydroxytetradecanoyl-[acyl-carrier protein]  (cytoplasm)

30. 3-hydroxyacyl-[acyl-carrier-protein] dehydratase (n-C14:0) (3HAD140), EC 2.3.1.-, 2.3.1.85, 2.3.1.86
   (R)-3-Hydroxytetradecanoyl-[acyl-carrier protein] → H2O + trans-Tetradec-2-enoyl-[acyl-carrier protein]  (cytoplasm)

31. enoyl-[acyl-carrier-protein] reductase (NADH) (n-C14:0) (EAR140x), EC 2.3.1.-
   Nicotinamide adenine dinucleotide - reduced + H+ + trans-Tetradec-2-enoyl-[acyl-carrier protein] → Myristoyl-ACP (n-C14:0ACP) + Nicotinamide adenine dinucleotide  (cytoplasm)

32. fatty-acyl-ACP hydrolase (FA140ACPHi), EC 3.1.2.14
   Myristoyl-ACP (n-C14:0ACP) + H2O → H+ + tetradecanoate (n-C14:0) + acyl carrier protein  (cytoplasm)

33. acyl-[acyl-carrier-protein] synthetase  (n-C18:0) (AACPS6), EC 6.2.1.20
   octadecanoate (n-C18:0) + ATP + acyl carrier protein → AMP + Diphosphate + Octadecanoyl-ACP (n-C18:0ACP)  (cytoplasm)

34. acyl-[acyl-carrier-protein] synthetase  (n-C18:1) (AACPS5)
   octadecenoate (n-C18:1) + ATP + acyl carrier protein → AMP + cis-octadec-11-enoyl-[acyl-carrier protein] (n-C18:1) + Diphosphate  (cytoplasm)

35. acyl-[acyl-carrier-protein] synthetase  (n-C16:1) (AACPS4)
   Hexadecenoate (n-C16:1) + ATP + acyl carrier protein → AMP + Diphosphate + cis-hexadec-9-enoyl-[acyl-carrier protein] (n-C16:1)  (cytoplasm)

36. fatty-acyl-ACP hydrolase (FA161ACPHi), EC 3.1.2.14
   H2O + cis-hexadec-9-enoyl-[acyl-carrier protein] (n-C16:1) → Hexadecenoate (n-C16:1) + H+ + acyl carrier protein  (cytoplasm)

37. acyl-[acyl-carrier-protein] synthetase  (n-C16:0) (AACPS3), EC 6.2.1.20
   Hexadecanoate (n-C16:0) + ATP + acyl carrier protein → AMP + Diphosphate + Palmitoyl-ACP (n-C16:0ACP)  (cytoplasm)

38. fatty-acyl-ACP hydrolase (FA160ACPHi), EC 3.1.2.14
   Palmitoyl-ACP (n-C16:0ACP) + H2O → Hexadecanoate (n-C16:0) + H+ + acyl carrier protein  (cytoplasm)

39. acyl-[acyl-carrier-protein] synthetase  (n-C14:1) (AACPS2), EC 6.2.1.20
   ATP + acyl carrier protein + tetradecenoate (n-C14:1) → AMP + Diphosphate + cis-tetradec-7-enoyl-[acyl-carrier protein] (n-C14:1)  (cytoplasm)

40. 3-oxoacyl-[acyl-carrier-protein] synthase (n-C16:1) (3OAS161), EC 2.3.1.41
   H+ + Malonyl-[acyl-carrier protein] + cis-tetradec-7-enoyl-[acyl-carrier protein] (n-C14:1) → 3-oxo-cis-palm-9-eoyl-[acyl-carrier protein] + CO2 + acyl carrier protein  (cytoplasm)

41. 3-oxoacyl-[acyl-carrier-protein] reductase (n-C16:1) (3OAR161), EC 1.1.1.100
   3-oxo-cis-palm-9-eoyl-[acyl-carrier protein] + H+ + Nicotinamide adenine dinucleotide phosphate - reduced → Nicotinamide adenine dinucleotide phosphate + (R)-3-hydroxy-cis-palm-9-eoyl-[acyl-carrier protein]  (cytoplasm)

42. 3-hydroxyacyl-[acyl-carrier-protein] dehydratase (n-C16:1) (3HAD161), EC 4.2.1.61
   (R)-3-hydroxy-cis-palm-9-eoyl-[acyl-carrier protein] → trans-3-cis-9-palmitoleoyl-[acyl-carrier protein] + H2O  (cytoplasm)

43. enoyl-[acyl-carrier-protein] reductase (NADPH) (n-C16:1) (EAR161y), EC 1.3.1.10
   trans-3-cis-9-palmitoleoyl-[acyl-carrier protein] + H+ + Nicotinamide adenine dinucleotide phosphate - reduced → Nicotinamide adenine dinucleotide phosphate + cis-hexadec-9-enoyl-[acyl-carrier protein] (n-C16:1)  (cytoplasm)

44. 3-oxoacyl-[acyl-carrier-protein] synthase (n-C18:1) (3OAS181), EC 2.3.1.179
   cis-hexadec-9-enoyl-[acyl-carrier protein] (n-C16:1) + H+ + Malonyl-[acyl-carrier protein] → CO2 + 3-oxo-cis-vacc-11-enoyl-[acyl-carrier protein] + acyl carrier protein  (cytoplasm)

45. 3-oxoacyl-[acyl-carrier-protein] reductase (n-C18:1) (3OAR181), EC 1.1.1.100
   H+ + 3-oxo-cis-vacc-11-enoyl-[acyl-carrier protein] + Nicotinamide adenine dinucleotide phosphate - reduced → Nicotinamide adenine dinucleotide phosphate + (R)-3-hydroxy-cis-vacc-11-enoyl-[acyl-carrier protein]  (cytoplasm)

46. 3-hydroxyacyl-[acyl-carrier-protein] dehydratase (n-C18:1) (3HAD181), EC 4.2.1.61
   (R)-3-hydroxy-cis-vacc-11-enoyl-[acyl-carrier protein] → H2O + trans-3-cis-11-vacceoyl-[acyl-carrier protein]  (cytoplasm)

47. enoyl-[acyl-carrier-protein] reductase (NADPH) (n-C18:1) (EAR181y), EC 1.3.1.10
   H+ + trans-3-cis-11-vacceoyl-[acyl-carrier protein] + Nicotinamide adenine dinucleotide phosphate - reduced → Nicotinamide adenine dinucleotide phosphate + cis-octadec-11-enoyl-[acyl-carrier protein] (n-C18:1)  (cytoplasm)

48. enoyl-[acyl-carrier-protein] reductase (NADH) (n-C18:1) (EAR181x), EC 1.3.1.9
   Nicotinamide adenine dinucleotide - reduced + H+ + trans-3-cis-11-vacceoyl-[acyl-carrier protein] → cis-octadec-11-enoyl-[acyl-carrier protein] (n-C18:1) + Nicotinamide adenine dinucleotide  (cytoplasm)

49. enoyl-[acyl-carrier-protein] reductase (NADH) (n-C16:1) (EAR161x), EC 1.3.1.9
   Nicotinamide adenine dinucleotide - reduced + trans-3-cis-9-palmitoleoyl-[acyl-carrier protein] + H+ → Nicotinamide adenine dinucleotide + cis-hexadec-9-enoyl-[acyl-carrier protein] (n-C16:1)  (cytoplasm)

50. fatty-acyl-ACP hydrolase (FA141ACPHi), EC 3.1.2.14
   H2O + cis-tetradec-7-enoyl-[acyl-carrier protein] (n-C14:1) → H+ + acyl carrier protein + tetradecenoate (n-C14:1)  (cytoplasm)

51. enoyl-[acyl-carrier-protein] reductase (NADPH) (n-C14:0) (EAR140y), EC 2.3.1.86
   H+ + trans-Tetradec-2-enoyl-[acyl-carrier protein] + Nicotinamide adenine dinucleotide phosphate - reduced → Myristoyl-ACP (n-C14:0ACP) + Nicotinamide adenine dinucleotide phosphate  (cytoplasm)

52. enoyl-[acyl-carrier-protein] reductase (NADPH) (n-C12:0) (EAR120y), EC 2.3.1.86
   H+ + Nicotinamide adenine dinucleotide phosphate - reduced + trans-Dodec-2-enoyl-[acyl-carrier protein] → Nicotinamide adenine dinucleotide phosphate + Dodecanoyl-ACP (n-C12:0ACP)  (cytoplasm)

53. enoyl-[acyl-carrier-protein] reductase (NADPH) (n-C10:0) (EAR100y), EC 2.3.1.86
   trans-Dec-2-enoyl-[acyl-carrier protein] + H+ + Nicotinamide adenine dinucleotide phosphate - reduced → Nicotinamide adenine dinucleotide phosphate + Decanoyl-ACP (n-C10:0ACP)  (cytoplasm)

54. trans-2-decenoyl-ACP isomerase (T2DECAI)
   trans-Dec-2-enoyl-[acyl-carrier protein] ⇌ cis-dec-3-enoyl-[acyl-carrier protein] (n-C10:1)  (cytoplasm)

55. 3-oxoacyl-[acyl-carrier-protein] synthase (n-C12:1) (3OAS121), EC 2.3.1.41
   cis-dec-3-enoyl-[acyl-carrier protein] (n-C10:1) + H+ + Malonyl-[acyl-carrier protein] → 3-oxo-cis-dodec-5-enoyl-[acyl-carrier protein] + CO2 + acyl carrier protein  (cytoplasm)

56. 3-oxoacyl-[acyl-carrier-protein] reductase (n-C12:1) (3OAR121), EC 1.1.1.100
   3-oxo-cis-dodec-5-enoyl-[acyl-carrier protein] + H+ + Nicotinamide adenine dinucleotide phosphate - reduced → Nicotinamide adenine dinucleotide phosphate + (R)-3-hydroxy-cis-dodec-5-enoyl-[acyl-carrier protein]  (cytoplasm)

57. 3-hydroxyacyl-[acyl-carrier-protein] dehydratase (n-C12:1) (3HAD121), EC 4.2.1.61
   (R)-3-hydroxy-cis-dodec-5-enoyl-[acyl-carrier protein] → trans-3-cis-5-dodecenoyl-[acyl-carrier protein] + H2O  (cytoplasm)

58. enoyl-[acyl-carrier-protein] reductase (NADPH) (n-C12:1) (EAR121y), EC 1.3.1.10
   H+ + trans-3-cis-5-dodecenoyl-[acyl-carrier protein] + Nicotinamide adenine dinucleotide phosphate - reduced → Nicotinamide adenine dinucleotide phosphate + cis-dodec-5-enoyl-[acyl-carrier protein] (n-C12:1)  (cytoplasm)

59. 3-oxoacyl-[acyl-carrier-protein] synthase (n-C14:1) (3OAS141), EC 2.3.1.41
   cis-dodec-5-enoyl-[acyl-carrier protein] (n-C12:1) + H+ + Malonyl-[acyl-carrier protein] → CO2 + 3-oxo-cis-myristol-7-eoyl-[acyl-carrier protein] + acyl carrier protein  (cytoplasm)

60. 3-oxoacyl-[acyl-carrier-protein] reductase (n-C14:1) (3OAR141), EC 1.1.1.100
   3-oxo-cis-myristol-7-eoyl-[acyl-carrier protein] + H+ + Nicotinamide adenine dinucleotide phosphate - reduced → Nicotinamide adenine dinucleotide phosphate + (R)-3-hydroxy-cis-myristol-7-eoyl-[acyl-carrier protein]  (cytoplasm)

61. 3-hydroxyacyl-[acyl-carrier-protein] dehydratase (n-C14:1) (3HAD141), EC 4.2.1.61
   (R)-3-hydroxy-cis-myristol-7-eoyl-[acyl-carrier protein] → H2O + trans-3-cis-7-myristoleoyl-[acyl-carrier protein]  (cytoplasm)

62. enoyl-[acyl-carrier-protein] reductase (NADPH) (n-C14:1) (EAR141y), EC 1.3.1.10
   H+ + Nicotinamide adenine dinucleotide phosphate - reduced + trans-3-cis-7-myristoleoyl-[acyl-carrier protein] → Nicotinamide adenine dinucleotide phosphate + cis-tetradec-7-enoyl-[acyl-carrier protein] (n-C14:1)  (cytoplasm)

63. enoyl-[acyl-carrier-protein] reductase (NADH) (n-C14:1) (EAR141x), EC 1.3.1.9
   Nicotinamide adenine dinucleotide - reduced + H+ + trans-3-cis-7-myristoleoyl-[acyl-carrier protein] → Nicotinamide adenine dinucleotide + cis-tetradec-7-enoyl-[acyl-carrier protein] (n-C14:1)  (cytoplasm)

64. enoyl-[acyl-carrier-protein] reductase (NADH) (n-C12:1) (EAR121x), EC 1.3.1.9
   Nicotinamide adenine dinucleotide - reduced + H+ + trans-3-cis-5-dodecenoyl-[acyl-carrier protein] → Nicotinamide adenine dinucleotide + cis-dodec-5-enoyl-[acyl-carrier protein] (n-C12:1)  (cytoplasm)

65. fatty-acyl-ACP hydrolase (FA80ACPHi), EC 3.1.2.21
   Octanoyl-ACP (n-C8:0ACP) + H2O → octanoate (n-C8:0) + H+ + acyl carrier protein  (cytoplasm)

66. enoyl-[acyl-carrier-protein] reductase (NADPH) (n-C16:0) (EAR160y), EC 1.3.1.10
   trans-Hexadec-2-enoyl-[acyl-carrier protein] + H+ + Nicotinamide adenine dinucleotide phosphate - reduced → Nicotinamide adenine dinucleotide phosphate + Palmitoyl-ACP (n-C16:0ACP)  (cytoplasm)

67. fatty-acid-CoA ligase (dodecanoate transport via vectoral Co-A coupling) (FACOAL120t2pp)
   Coenzyme A [cytoplasm] + ATP [cytoplasm] + H+ [periplasm] + Dodecanoate (n-C12:0) [periplasm] → AMP [cytoplasm] + Dodecanoyl-CoA (n-C12:0CoA) [cytoplasm] + Diphosphate [cytoplasm] + H+ [cytoplasm]

68. fatty-acid-CoA thioesterase (dodecanoate) (FACOAE120), EC 3.1.2.2
   Dodecanoyl-CoA (n-C12:0CoA) + H2O → Dodecanoate (n-C12:0) + H+ + Coenzyme A  (cytoplasm)

69. phosphoglucosamine mutase (PGAMT), EC 5.4.2.10
   D-Glucosamine 1-phosphate ⇌ D-Glucosamine 6-phosphate  (cytoplasm)

70. fatty-acid-CoA ligase (decanoate transport via vectoral Co-A coupling) (FACOAL100t2pp)
   Decanoate (n-C10:0) [periplasm] + Coenzyme A [cytoplasm] + ATP [cytoplasm] + H+ [periplasm] → AMP [cytoplasm] + Diphosphate [cytoplasm] + H+ [cytoplasm] + Decanoyl-CoA (n-C10:0CoA) [cytoplasm]

71. fatty-acid-CoA thioesterase (decanoate) (FACOAE100), EC 3.1.2.2
   H2O + Decanoyl-CoA (n-C10:0CoA) → H+ + Coenzyme A + Decanoate (n-C10:0)  (cytoplasm)

72. glutamine-fructose-6-phosphate transaminase (GF6PTA), EC 2.6.1.16
   L-Glutamine + D-Fructose 6-phosphate → D-Glucosamine 6-phosphate + L-Glutamate  (cytoplasm)

73. dTDP-4-amino-4,6-dideoxy-D-glucose transaminase (TDPAGTA), EC 2.6.1.59
   dTDP-4-dehydro-6-deoxy-D-glucose + L-Glutamate → 2-Oxoglutarate + dTDP-4-amino-4,6-dideoxy-D-galactose  (cytoplasm)

74. dTDP-4-amino-4,6-dideoxy-D-glucose acetyltransferase (TDPADGAT), EC 2.3.1.210
   Acetyl-CoA + dTDP-4-amino-4,6-dideoxy-D-galactose → H+ + Coenzyme A + dTDP-4-acetamido-4,6-dideoxy-D-galactose  (cytoplasm)

75. dTDP-N-4-acetamido-4,6-dideoxy-D-galactose transferase (AADDGT), EC 2.4.1.325
   Undecaprenyl-diphospho-N-acetylglucosamine-N-acetylmannosaminuronate + dTDP-4-acetamido-4,6-dideoxy-D-galactose → dTDP + H+ + Undecaprenyl-diphospho N-acetylglucosamine-N-acetylmannosaminuronate-N-acetamido-4,6-dideoxy-D-galactose  (cytoplasm)

76. glutamate racemase (GLUR), EC 5.1.1.3
   D-Glutamate ⇌ L-Glutamate  (cytoplasm)

77. fatty-acid-CoA ligase (hexadecenoate transport via vectoral Co-A coupling) (FACOAL161t2pp)
   Coenzyme A [cytoplasm] + ATP [cytoplasm] + Hexadecenoate (n-C16:1) [periplasm] + H+ [periplasm] → AMP [cytoplasm] + Diphosphate [cytoplasm] + H+ [cytoplasm] + Hexadecenoyl-CoA (n-C16:1CoA) [cytoplasm]

78. fatty-acid-CoA thioesterase (hexadecenoate) (FACOAE161)
   H2O + Hexadecenoyl-CoA (n-C16:1CoA) → Hexadecenoate (n-C16:1) + H+ + Coenzyme A  (cytoplasm)

79. fatty-acid-CoA ligase (octadecanoate transport via vectoral Co-A coupling) (FACOAL180t2pp)
   Coenzyme A [cytoplasm] + octadecanoate (n-C18:0) [periplasm] + ATP [cytoplasm] + H+ [periplasm] → AMP [cytoplasm] + Diphosphate [cytoplasm] + H+ [cytoplasm] + Stearoyl-CoA (n-C18:0CoA) [cytoplasm]

80. fatty-acid-CoA thioesterase (octadecanoate) (FACOAE180), EC 3.1.2.2
   Stearoyl-CoA (n-C18:0CoA) + H2O → octadecanoate (n-C18:0) + H+ + Coenzyme A  (cytoplasm)

81. D-alanine-D-alanine ligase (reversible) (ALAALAr), EC 6.3.2.4
   2 D-Alanine + ATP ⇌ D-Alanyl-D-alanine + H+ + Phosphate + ADP  (cytoplasm)

82. UDP-N-acetylmuramoyl-L-alanyl-D-glutamyl-meso-2,6-diaminopimeloyl-D-alanyl-D-alanine synthetase (UGMDDS), EC 6.3.2.10
   D-Alanyl-D-alanine + ATP + UDP-N-acetylmuramoyl-L-alanyl-D-gamma-glutamyl-meso-2,6-diaminopimelate → UDP-N-acetylmuramoyl-L-alanyl-D-glutamyl-meso-2,6-diaminopimeloyl-D-alanyl-D-alanine + H+ + Phosphate + ADP  (cytoplasm)

83. phospho-N-acetylmuramoyl-pentapeptide-transferase (meso-2,6-diaminopimelate) (PAPPT3), EC 2.7.8.13
   Undecaprenyl phosphate + UDP-N-acetylmuramoyl-L-alanyl-D-glutamyl-meso-2,6-diaminopimeloyl-D-alanyl-D-alanine → Undecaprenyl-diphospho-N-acetylmuramoyl-L-alanyl-D-glutamyl-meso-2,6-diaminopimeloyl-D-alanyl-D-alanine + UMP  (cytoplasm)

84. UDP-N-acetylglucosamine-N-acetylmuramyl-(pentapeptide)pyrophosphoryl-undecaprenol N-acetylglucosamine transferase (UAGPT3), EC 2.4.1.227
   Undecaprenyl-diphospho-N-acetylmuramoyl-L-alanyl-D-glutamyl-meso-2,6-diaminopimeloyl-D-alanyl-D-alanine + UDP-N-acetyl-D-glucosamine → Undecaprenyl-diphospho-N-acetylmuramoyl-(N-acetylglucosamine)-L-ala-D-glu-meso-2,6-diaminopimeloyl-D-ala-D-ala + H+ + UDP  (cytoplasm)

85. glucose-1-phosphate thymidylyltransferase (G1PTT), EC 2.7.7.24
   dTTP + H+ + D-Glucose 1-phosphate → dTDPglucose + Diphosphate  (cytoplasm)

86. dTDPglucose 4,6-dehydratase (TDPGDH), EC 4.2.1.46
   dTDPglucose → H2O + dTDP-4-dehydro-6-deoxy-D-glucose  (cytoplasm)

87. dTDP-4-dehydrorhamnose 3,5-epimerase (TDPDRE), EC 5.1.3.13
   dTDP-4-dehydro-6-deoxy-D-glucose → dTDP-4-dehydro-6-deoxy-L-mannose  (cytoplasm)

88. dTDP-4-dehydrorhamnose reductase (TDPDRR), EC 1.1.1.133
   H+ + Nicotinamide adenine dinucleotide phosphate - reduced + dTDP-4-dehydro-6-deoxy-L-mannose → Nicotinamide adenine dinucleotide phosphate + dTDP-L-rhamnose  (cytoplasm)

89. 3-oxoacyl-[acyl-carrier-protein] reductase (n-C4:0) (3OAR40), EC 1.1.1.100
   H+ + Nicotinamide adenine dinucleotide phosphate - reduced + Acetoacetyl-ACP ⇌ Nicotinamide adenine dinucleotide phosphate + (3R)-3-Hydroxyacyl-[acyl-carrier protein]  (cytoplasm)

90. 3-hydroxyacyl-[acyl-carrier-protein] dehydratase (n-C4:0) (3HAD40), EC 4.2.1.58
   (3R)-3-Hydroxyacyl-[acyl-carrier protein] → H2O + But-2-enoyl-[acyl-carrier protein]  (cytoplasm)

91. enoyl-[acyl-carrier-protein] reductase (NADH) (n-C4:0) (EAR40x), EC 2.3.1.-
   Nicotinamide adenine dinucleotide - reduced + H+ + But-2-enoyl-[acyl-carrier protein] → Nicotinamide adenine dinucleotide + Butyryl-ACP (n-C4:0ACP)  (cytoplasm)

92. 3-oxoacyl-[acyl-carrier-protein] synthase (n-C6:0) (3OAS60), EC 2.3.1.86
   H+ + Malonyl-[acyl-carrier protein] + Butyryl-ACP (n-C4:0ACP) → CO2 + 3-Oxohexanoyl-[acyl-carrier protein] + acyl carrier protein  (cytoplasm)

93. 3-oxoacyl-[acyl-carrier-protein] reductase (n-C6:0) (3OAR60), EC 1.1.1.100, 2.3.1.-, 2.3.1.85
   H+ + Nicotinamide adenine dinucleotide phosphate - reduced + 3-Oxohexanoyl-[acyl-carrier protein] ⇌ Nicotinamide adenine dinucleotide phosphate + (R)-3-Hydroxyhexanoyl-[acyl-carrier protein]  (cytoplasm)

94. 3-hydroxyacyl-[acyl-carrier-protein] dehydratase (n-C6:0) (3HAD60), EC 2.3.1.-, 2.3.1.85, 2.3.1.86
   (R)-3-Hydroxyhexanoyl-[acyl-carrier protein] → H2O + trans-Hex-2-enoyl-[acyl-carrier protein]  (cytoplasm)

95. enoyl-[acyl-carrier-protein] reductase (NADH) (n-C6:0) (EAR60x), EC 2.3.1.-
   Nicotinamide adenine dinucleotide - reduced + H+ + trans-Hex-2-enoyl-[acyl-carrier protein] → Nicotinamide adenine dinucleotide + Hexanoyl-ACP (n-C6:0ACP)  (cytoplasm)

96. 3-oxoacyl-[acyl-carrier-protein] synthase (n-C8:0) (3OAS80), EC 2.3.1.86
   H+ + Malonyl-[acyl-carrier protein] + Hexanoyl-ACP (n-C6:0ACP) → CO2 + 3-Oxooctanoyl-[acyl-carrier protein] + acyl carrier protein  (cytoplasm)

97. 3-oxoacyl-[acyl-carrier-protein] reductase (n-C8:0) (3OAR80), EC 1.1.1.100, 2.3.1.-, 2.3.1.85
   H+ + 3-Oxooctanoyl-[acyl-carrier protein] + Nicotinamide adenine dinucleotide phosphate - reduced ⇌ Nicotinamide adenine dinucleotide phosphate + (R)-3-Hydroxyoctanoyl-[acyl-carrier protein]  (cytoplasm)

98. 3-hydroxyacyl-[acyl-carrier-protein] dehydratase (n-C8:0) (3HAD80), EC 2.3.1.-, 2.3.1.85, 2.3.1.86
   (R)-3-Hydroxyoctanoyl-[acyl-carrier protein] → H2O + trans-Oct-2-enoyl-[acyl-carrier protein]  (cytoplasm)

99. enoyl-[acyl-carrier-protein] reductase (NADPH) (n-C8:0) (EAR80y), EC 2.3.1.86
   H+ + trans-Oct-2-enoyl-[acyl-carrier protein] + Nicotinamide adenine dinucleotide phosphate - reduced → Nicotinamide adenine dinucleotide phosphate + Octanoyl-ACP (n-C8:0ACP)  (cytoplasm)

100. enoyl-[acyl-carrier-protein] reductase (NADH) (n-C8:0) (EAR80x), EC 2.3.1.-
   Nicotinamide adenine dinucleotide - reduced + H+ + trans-Oct-2-enoyl-[acyl-carrier protein] → Octanoyl-ACP (n-C8:0ACP) + Nicotinamide adenine dinucleotide  (cytoplasm)

101. enoyl-[acyl-carrier-protein] reductase (NADPH) (n-C6:0) (EAR60y), EC 2.3.1.86
   H+ + trans-Hex-2-enoyl-[acyl-carrier protein] + Nicotinamide adenine dinucleotide phosphate - reduced → Nicotinamide adenine dinucleotide phosphate + Hexanoyl-ACP (n-C6:0ACP)  (cytoplasm)

102. enoyl-[acyl-carrier-protein] reductase (NADPH) (n-C4:0) (EAR40y), EC 2.3.1.86
   H+ + Nicotinamide adenine dinucleotide phosphate - reduced + But-2-enoyl-[acyl-carrier protein] → Nicotinamide adenine dinucleotide phosphate + Butyryl-ACP (n-C4:0ACP)  (cytoplasm)

103. myo-inositol 1-phosphatase (MI1PP), EC 3.1.3.25
   H2O + 1D-myo-Inositol 1-phosphate → myo-Inositol + Phosphate  (cytoplasm)

104. undecaprenyl-diphosphatase (periplasm) (UDCPDPpp)
   Undecaprenyl diphosphate + H2O → Phosphate + Undecaprenyl phosphate + H+  (periplasm)

105. fatty-acid-CoA ligase (hexanoate transport via vectoral Co-A coupling) (FACOAL60t2pp)
   Coenzyme A [cytoplasm] + Hexanoate (n-C6:0) [periplasm] + ATP [cytoplasm] + H+ [periplasm] → AMP [cytoplasm] + Diphosphate [cytoplasm] + H+ [cytoplasm] + Hexanoyl-CoA (n-C6:0CoA) [cytoplasm]

106. fatty-acid-CoA thioesterase (hexanoate) (FACOAE60)
   H2O + Hexanoyl-CoA (n-C6:0CoA) → H+ + Coenzyme A + Hexanoate (n-C6:0)  (cytoplasm)

107. glucosamine-1-phosphate N-acetyltransferase (G1PACT), EC 2.3.1.157, 2.3.1.4
   D-Glucosamine 1-phosphate + Acetyl-CoA → H+ + Coenzyme A + N-Acetyl-D-glucosamine 1-phosphate  (cytoplasm)

108. UDP-N-acetylglucosamine diphosphorylase (UAGDP), EC 2.7.7.23
   UTP + H+ + N-Acetyl-D-glucosamine 1-phosphate → Diphosphate + UDP-N-acetyl-D-glucosamine  (cytoplasm)

109. UDP-N-acetylglucosamine 2-epimerase (UAG2E), EC 5.1.3.14
   UDP-N-acetyl-D-glucosamine ⇌ UDP-N-acetyl-D-mannosamine  (cytoplasm)

110. UDP-N-acetyl-D-mannosamine oxidoreductase (UACMAMO), EC 1.1.1.336
   H2O + 2 Nicotinamide adenine dinucleotide + UDP-N-acetyl-D-mannosamine → 2 Nicotinamide adenine dinucleotide - reduced + 3 H+ + UDP-N-acetyl-D-mannosaminouronate  (cytoplasm)

111. UDP-N-acetyl-D-mannosaminuronic acid transferase (ACMAMUT), EC 2.4.1.180
   Undecaprenyl diphospho N-acetyl-glucosamine + UDP-N-acetyl-D-mannosaminouronate → Undecaprenyl-diphospho-N-acetylglucosamine-N-acetylmannosaminuronate + H+ + UDP  (cytoplasm)

112. UDP-N-acetylglucosamine 1-carboxyvinyltransferase (UAGCVT), EC 2.5.1.7
   UDP-N-acetyl-D-glucosamine + Phosphoenolpyruvate → UDP-N-acetyl-3-O-(1-carboxyvinyl)-D-glucosamine + Phosphate  (cytoplasm)

113. UDP-N-acetylenolpyruvoylglucosamine reductase (UAPGR), EC 1.3.1.98
   UDP-N-acetyl-3-O-(1-carboxyvinyl)-D-glucosamine + H+ + Nicotinamide adenine dinucleotide phosphate - reduced → Nicotinamide adenine dinucleotide phosphate + UDP-N-acetylmuramate  (cytoplasm)

114. UDP-N-acetylmuramoyl-L-alanine synthetase (UAMAS), EC 6.3.2.8
   UDP-N-acetylmuramate + L-Alanine + ATP → H+ + Phosphate + ADP + UDP-N-acetylmuramoyl-L-alanine  (cytoplasm)

115. UDP-N-acetylmuramoyl-L-alanyl-D-glutamate synthetase (UAMAGS), EC 6.3.2.9
   D-Glutamate + UDP-N-acetylmuramoyl-L-alanine + ATP → UDP-N-acetylmuramoyl-L-alanyl-D-glutamate + H+ + Phosphate + ADP  (cytoplasm)

116. UDP-N-acetylmuramoyl-L-alanyl-D-glutamyl-meso-2,6-diaminopimelate synthetase (UAAGDS), EC 6.3.2.13
   meso-2,6-Diaminoheptanedioate + UDP-N-acetylmuramoyl-L-alanyl-D-glutamate + ATP → H+ + Phosphate + ADP + UDP-N-acetylmuramoyl-L-alanyl-D-gamma-glutamyl-meso-2,6-diaminopimelate  (cytoplasm)

117. UDP-N-acetylglucosamine:undecaprenylphosphate N-acetylglucosamine -1-phosphate transferase (ACGAMT)
   Undecaprenyl phosphate + UDP-N-acetyl-D-glucosamine → UMP + Undecaprenyl diphospho N-acetyl-glucosamine  (cytoplasm)

118. fatty-acid-CoA ligase (tetradecenoate transport via vectoral Co-A coupling) (FACOAL141t2pp)
   tetradecenoate (n-C14:1) [periplasm] + Coenzyme A [cytoplasm] + ATP [cytoplasm] + H+ [periplasm] → AMP [cytoplasm] + Diphosphate [cytoplasm] + Tetradecenoyl-CoA (n-C14:1CoA) [cytoplasm] + H+ [cytoplasm]

119. fatty-acid-CoA thioesterase (tetradecenoate) (FACOAE141)
   H2O + Tetradecenoyl-CoA (n-C14:1CoA) → H+ + Coenzyme A + tetradecenoate (n-C14:1)  (cytoplasm)

120. fatty-acid-CoA ligase (octanoate transport via vectoral Co-A coupling) (FACOAL80t2pp)
   octanoate (n-C8:0) [periplasm] + Coenzyme A [cytoplasm] + ATP [cytoplasm] + H+ [periplasm] → AMP [cytoplasm] + Diphosphate [cytoplasm] + H+ [cytoplasm] + Octanoyl-CoA (n-C8:0CoA) [cytoplasm]

121. fatty-acid-CoA thioesterase (octanoate) (FACOAE80)
   Octanoyl-CoA (n-C8:0CoA) + H2O → octanoate (n-C8:0) + H+ + Coenzyme A  (cytoplasm)

122. UDPgalactopyranose mutase (UDPGALM), EC 5.4.99.9
   UDPgalactose → UDP-D-galacto-1,4-furanose  (cytoplasm)

123. fatty-acid-CoA ligase (hexadecanoate transport via vectoral Co-A coupling) (FACOAL160t2pp)
   Coenzyme A [cytoplasm] + ATP [cytoplasm] + H+ [periplasm] + Hexadecanoate (n-C16:0) [periplasm] → AMP [cytoplasm] + Diphosphate [cytoplasm] + H+ [cytoplasm] + Palmitoyl-CoA (n-C16:0CoA) [cytoplasm]

124. fatty-acid-CoA thioesterase (hexadecanoate) (FACOAE160), EC 3.1.2.2, 3.1.2.22
   Palmitoyl-CoA (n-C16:0CoA) + H2O → Hexadecanoate (n-C16:0) + H+ + Coenzyme A  (cytoplasm)

125. undecaprenyl-diphosphatase (UDCPDP)
   Undecaprenyl diphosphate + H2O → H+ + Phosphate + Undecaprenyl phosphate  (cytoplasm)

126. fatty-acid-CoA ligase (octadecenoate transport via vectoral Co-A coupling) (FACOAL181t2pp)
   Coenzyme A [cytoplasm] + octadecenoate (n-C18:1) [periplasm] + ATP [cytoplasm] + H+ [periplasm] → AMP [cytoplasm] + Diphosphate [cytoplasm] + H+ [cytoplasm] + Octadecenoyl-CoA (n-C18:1CoA) [cytoplasm]

127. fatty-acid-CoA thioesterase (octadecenoate) (FACOAE181)
   Octadecenoyl-CoA (n-C18:1CoA) + H2O → H+ + octadecenoate (n-C18:1) + Coenzyme A  (cytoplasm)

128. Ethanolamine ammonia-lyase (ETHAAL), EC 4.3.1.7
   Ethanolamine → Ammonium + Acetaldehyde  (cytoplasm)

129. GDP-mannose phyrophosphatase (GDPMNP), EC 3.6.1.-, 3.6.1.21
   GDP-D-mannose + H2O → 2 H+ + D-Mannose 1-phosphate + GMP  (cytoplasm)

130. mannose-1-phosphate guanylyltransferase (GDP) (MAN1PT2), EC 2.7.7.22
   GDP + H+ + D-Mannose 1-phosphate → GDP-D-mannose + Phosphate  (cytoplasm)

131. GDP-mannose mannosyl hydrolase (GDPMNH)
   GDP-D-mannose + H2O → GDP + H+ + D-Mannose  (cytoplasm)

132. GDP-D-mannose dehydratase (GMAND), EC 4.2.1.47
   GDP-D-mannose → H2O + GDP-4-dehydro-6-deoxy-D-mannose  (cytoplasm)

133. GDP-4-dehydro-6-deoxy-D-mannose epimerase (GDMANE), EC 5
   GDP-4-dehydro-6-deoxy-D-mannose → GDP-4-oxo-L-fucose  (cytoplasm)

134. GDP-4-oxo-L-fucose reductase (GOFUCR), EC 1.1.1.271
   GDP-4-oxo-L-fucose + H+ + Nicotinamide adenine dinucleotide phosphate - reduced → GDP-L-fucose + Nicotinamide adenine dinucleotide phosphate  (cytoplasm)